Alanine, aspartate and glutamate metabolism in Neisseria sicca
Subsystem of 490.259 (emmamglass/ProbioticsAndWomensHealth), a genome-scale metabolic model of Neisseria sicca. It holds 20 reactions and 27 genes.
The model file names no subsystems; reactions are grouped by the subsystem or pathway that their identifiers have in BiGG, VMH, KEGG or MetaCyc, so a group may be only a fragment of its pathway.
Gene identifiers with a prefix, such as adp:NCTC12871_01195, appear to be sequence matches in KEGG and can belong to other species.

1. L-Alanine:NAD+ oxidoreductase (deaminating) (rxn00278_c), EC 1.4.1.1
   L-Alanine + H2O + NAD <-> NADH + NH3 + Pyruvate + H+  (cytosol)
   Genes: adp:NCTC12871_01195

2. ALT (rxn38029_c), EC 2.6.1.2
   2-Oxoglutarate + L-Alanine <-> Pyruvate + L-Glutamate  (cytosol)
   Genes: nsi:A6J88_08440 or lhk:LHK_02491

3. L-Glutamate:NAD+ oxidoreductase (deaminating) (rxn19827_c), EC 1.4.1.2, 1.4.1.3, 1.4.1.4
   H2O + NAD + L-Glutamate <-> NADH + NH3 + 2-Oxoglutarate + H+  (cytosol)
   Genes: ncz:NCTC10294_00963 or nsi:A6J88_13595

4. 2-Oxoglutaramate amidohydrolase (rxn31885_c), EC 3.5.1.-, 3.5.1.111, 3.5.1.3
   2-Oxoglutaramate + H2O <-> NH3 + 2-Oxoglutarate  (cytosol)
   Genes: hgn:E6W36_08880

5. 2-oxoglutarate-glutamate aminotransferase (rxn30355_c), EC 2.6.1.1
   2-Oxoglutarate + L-Aspartate <-> L-Glutamate + Oxaloacetate  (cytosol)
   Genes: nmj:NM96_09765 or pmut:DPM13_18890

6. (S)-1-Pyrroline-5-Carboxylate:Nadp+ Oxidoreductase (rxn33563_c), EC 1.5.1.12
   1-Pyrroline-5-carboxylate + 2 H2O + NADP <-> NADPH + L-Glutamate + H+  (cytosol)
   Genes: nsi:A6J88_01190

7. 1-Pyrroline-5-Carboxylate Dehydrogenase (rxn32901_c), EC 1.5.1.12
   2 H2O + NAD + 1-Pyrroline-5-carboxylate <-> NADH + L-Glutamate + H+  (cytosol)
   Genes: nsi:A6J88_01190

8. Glucosamine--Fructose-6-Phosphate Aminotransferase (Isomerizing) (rxn32371_c), EC 2.6.1.16
   L-Glutamine + D-fructose-6-phosphate <-> L-Glutamate + D-Glucosamine phosphate  (cytosol)
   Genes: nsi:A6J88_00355 or red:roselon_00100

9. Glutamate Dehydrogenase 2 (rxn27887_c), EC 1.4.1.3, 1.4.1.4
   H2O + NADP + L-Glutamate <-> NADPH + NH3 + 2-Oxoglutarate + H+  (cytosol)
   Genes: nsi:A6J88_00360

10. Glutamate-Ammonia Ligase (rxn19836_c), EC 6.3.1.2
   ATP + NH3 + L-Glutamate -> ADP + Phosphate + L-Glutamine + H+  (cytosol)
   Genes: nsi:A6J88_00005

11. GLUN (rxn30680_c), EC 3.5.1.2, 3.5.1.38, 6.3.5.4
   H2O + L-Glutamine -> NH3 + L-Glutamate  (cytosol)
   Genes: haxi:HAALTHF_04080n or nsi:A6J88_00470 or nmj:NM96_12960 or nmj:NM96_08635

12. 2-Oxosuccinamate amidohydrolase (rxn24177_c), EC 3.5.1.-, 3.5.1.3
   2-Oxosuccinamate + H2O <-> NH3 + Oxaloacetate  (cytosol)
   Genes: hgn:E6W36_08880

13. Succinate-Semialdehyde Dehydrogenase (Nad(P)+) (rxn32195_c), EC 1.2.1.16, 1.2.1.79
   4-Oxobutanoate + H2O + NADP <-> NADPH + Succinate + 2 H+  (cytosol)
   Genes: nmj:NM96_07945 or nmj:NM96_06035

14. Succinate-semialdehyde dehydrogenase (rxn31894_c), EC 1.2.1.16, 1.2.1.24
   H2O + NAD + 4-Oxobutanoate <-> NADH + Succinate + 2 H+  (cytosol)
   Genes: nmj:NM96_07945 or nmj:NM96_06035

15. ASNN (rxn30618_c), EC 3.5.1.1, 3.5.1.38
   L-Asparagine + H2O -> NH3 + L-Aspartate  (cytosol)
   Genes: nsi:A6J88_06330

16. ARGSS (rxn27717_c), EC 6.3.4.5
   Citrulline + ATP + L-Aspartate -> L-Argininosuccinate + PPi + AMP + 2 H+  (cytosol)
   Genes: nsi:A6J88_04595

17. 2-(Nomega-L-arginino)succinate arginine-lyase (fumarate-forming) (rxn27716_c), EC 4.3.2.1
   L-Argininosuccinate <-> L-Arginine + Fumarate  (cytosol)
   Genes: nsi:A6J88_07645

18. L-Aspartate ammonia-lyase (rxn00347_c), EC 3.5.1.38, 4.3.1.1
   L-Aspartate <-> NH3 + Fumarate  (cytosol)
   Genes: nmj:NM96_04100

19. Aspartate Racemase (rxn00348_c), EC 5.1.1.13
   L-Aspartate <-> D-Aspartate  (cytosol)
   Genes: nel:NELON_05515 or nmj:NM96_04120

20. L-ASPARTATE-OXIDASE-RXN (rxn32053_c), EC 1.4.3.16, 1.4.3.2
   H2O + O2 + L-Aspartate -> NH3 + H2O2 + Oxaloacetate  (cytosol)
   Genes: nmj:NM96_08155 or azc:AZC_0122

Genes: adp:NCTC12871_01195, nsi:A6J88_08440, lhk:LHK_02491, haxi:HAALTHF_04080n, nsi:A6J88_00470, nmj:NM96_12960, nmj:NM96_08635, nsi:A6J88_04595, nmj:NM96_04100, ncz:NCTC10294_00963, nsi:A6J88_13595, nmj:NM96_07945, nmj:NM96_06035, hgn:E6W36_08880, nsi:A6J88_01190, nel:NELON_05515, nmj:NM96_04120, nmj:NM96_09765, pmut:DPM13_18890, nmj:NM96_08155, azc:AZC_0122, nsi:A6J88_00355, red:roselon_00100, nsi:A6J88_00360, nsi:A6J88_06330, nsi:A6J88_07645, nsi:A6J88_00005